4-hydroxyphenylpyruvate biosynthesis in an organism or community that the file does not name
Subsystem of GCA_001729785.1 (dienerlab/2026_strain_course), a genome-scale metabolic model of an organism or community that the file does not name. It holds 12 reactions and 3 genes.

- L-Tyrosine + 4-methylthio 2-oxobutyrate ⇌ L-Methionine + p-hydroxyphenylpyruvate in the cytosol. methionine aminotransferase (EC 2.6.1.1, 2.6.1.57, 2.6.1.5, 2.6.1.27), encoded by CP017183_1_1460 or CP017183_1_300.
- L-Glutamate + 4-methylthio 2-oxobutyrate ⇌ 2-Oxoglutarate + L-Methionine in the cytosol. 2-keto-4-methylthiobutyrate transamination (EC 2.6.1.1, 2.6.1.57, 2.6.1.27), encoded by CP017183_1_1460 or CP017183_1_300 or CP017183_1_4165. KEGG R07396; MetaNetX MNXR95923.
- 2-Oxoglutarate + L-Aspartate ⇌ L-Glutamate + Oxaloacetate in the cytosol. L-Aspartate:2-oxoglutarate aminotransferase (EC 2.6.1.1, 2.6.1.57, 2.6.1.27), encoded by CP017183_1_1460 or CP017183_1_300 or CP017183_1_4165. KEGG R00355; MetaNetX MNXR96079.
- 2-Oxoglutarate + L-Tryptophan ⇌ L-Glutamate + Indolepyruvate in the cytosol. L-Tryptophan:2-oxoglutarate aminotransferase (EC 2.6.1.1, 2.6.1.57, 2.6.1.27), encoded by CP017183_1_1460 or CP017183_1_300 or CP017183_1_4165. KEGG R00684; MetaNetX MNXR104947.
- 2-Oxoglutarate + L-Phenylalanine ⇌ L-Glutamate + Phenylpyruvate in the cytosol. L-Phenylalanine:2-oxoglutarate aminotransferase (EC 2.6.1.1, 2.6.1.57, 2.6.1.27), encoded by CP017183_1_1460 or CP017183_1_300 or CP017183_1_4165. MetaNetX MNXR102631.
- 2-Oxoglutarate + L-Tyrosine ⇌ L-Glutamate + p-hydroxyphenylpyruvate in the cytosol. L-Tyrosine:2-oxoglutarate aminotransferase (EC 2.6.1.1, 2.6.1.57, 2.6.1.27), encoded by CP017183_1_1460 or CP017183_1_300 or CP017183_1_4165. KEGG R00734; MetaNetX MNXR105000.
- 2-Oxoglutarate + L-Cysteine ⇌ L-Glutamate + Mercaptopyruvate in the cytosol. L-Cysteine:2-oxoglutarate aminotransferase (EC 2.6.1.1, 2.6.1.57, 2.6.1.27), encoded by CP017183_1_1460 or CP017183_1_300 or CP017183_1_4165. KEGG R00895, R00896; MetaNetX MNXR96990.
- 2-Oxoglutarate + L-Cysteate ⇌ L-Glutamate + 3-Sulfopyruvate in the cytosol. L-Cysteate:2-oxoglutarate aminotransferase (EC 2.6.1.1, 2.6.1.57, 2.6.1.27), encoded by CP017183_1_1460 or CP017183_1_300 or CP017183_1_4165. KEGG R02433; MetaNetX MNXR95161.
- 2-Oxoglutarate + 3-Sulfinoalanine ⇌ L-Glutamate + 3-Sulfinopyruvate in the cytosol. 3-Sulfino-L-alanine:2-oxoglutarate aminotransferase (EC 2.6.1.1, 2.6.1.57, 2.6.1.27), encoded by CP017183_1_1460 or CP017183_1_300 or CP017183_1_4165. KEGG R02619; MetaNetX MNXR107620.
- 2-Oxoglutarate + 5-Hydroxy-L-tryptophan ⇌ L-Glutamate + 5-Hydroxyindolepyruvate in the cytosol. 5-Hydroxy-L-tryptophan:2-oxoglutarate aminotransferase (EC 2.6.1.1, 2.6.1.57, 2.6.1.27), encoded by CP017183_1_1460 or CP017183_1_300 or CP017183_1_4165. MetaNetX MNXR107675.
- 2-Oxoglutarate + (2S,4R)-2-amino-4-hydroxypentanedioate ⇌ L-Glutamate + (2R)-2-hydroxy-4-oxopentanedioate in the cytosol. L-erythro-4-Hydroxyglutamate:2-oxoglutarate aminotransferase (EC 2.6.1.1, 2.6.1.57, 2.6.1.27), encoded by CP017183_1_1460 or CP017183_1_300 or CP017183_1_4165.
- Oxaloacetate + Pretyrosine ⇌ L-Aspartate + Prephenate in the cytosol. L-arogenate:2-oxoglutarate aminotransferase (EC 2.6.1.1, 2.6.1.57, 2.6.1.27), encoded by CP017183_1_1460 or CP017183_1_300 or CP017183_1_4165. KEGG R01731; MetaNetX MNXR107146.

Genes: CP017183_1_1460, CP017183_1_300, CP017183_1_4165